Cardiolipin Biosynthesis CL(a-13:0/18:2(9Z,11Z)/i-21:0/i-12:0)[rac] (PW358929)

Organism: Homo sapiens
Category: Metabolic

Description:
Cardiolipin (CL) is an important component of the inner mitochondrial membrane where it constitutes about 20% of the total lipid composition. It is essential for the optimal function of numerous enzymes that are involved in mitochondrial energy metabolism (Wikipedia). Cardiolipin biosynthesis occurs mainly in the mitochondria, but there also exists an alternative synthesis route for CDP-diacylglycerol that takes place in the endoplasmic reticulum. This second route may supplement this pathway. All membrane-localized enzymes are coloured dark green in the image. First, dihydroxyacetone phosphate (or glycerone phosphate) from glycolysis is used by the cytosolic enzyme glycerol-3-phosphate dehydrogenase [NAD(+)] to synthesize sn-glycerol 3-phosphate. Second, the mitochondrial outer membrane enzyme glycerol-3-phosphate acyltransferase esterifies an acyl-group to the sn-1 position of sn-glycerol 3-phosphate to form 1-acyl-sn-glycerol 3-phosphate (lysophosphatidic acid or LPA). Third, the enzyme 1-acyl-sn-glycerol-3-phosphate acyltransferase converts LPA into phosphatidic acid (PA or 1,2-diacyl-sn-glycerol 3-phosphate) by esterifying an acyl-group to the sn-2 position of the glycerol backbone. PA is then transferred to the inner mitochondrial membrane to continue cardiolipin synthesis. Fourth, magnesium-dependent phosphatidate cytidylyltransferase catalyzes the conversion of PA into CDP-diacylglycerol. Fifth, CDP-diacylglycerol--glycerol-3-phosphate 3-phosphatidyltransferase synthesizes phosphatidylglycerophosphate (PGP). Sixth, phosphatidylglycerophosphatase and protein-tyrosine phosphatase dephosphorylates PGP to form phosphatidylglycerol (PG). Last, cardiolipin synthase catalyzes the synthesis of cardiolipin by transferring a phosphatidyl group from a second CDP-diacylglycerol to PG. It requires a divalent metal cation cofactor.

Proteins:
Glycerol-3-phosphate dehydrogenase [NAD(+)], cytoplasmic (GPD1, P21695); 1-Acyl-sn-glycerol-3-phosphate acyltransferase epsilon (AGPAT5, Q9NUQ2); Phosphatidate cytidylyltransferase 2 (CDS2, O95674); CDP-diacylglycerol--glycerol-3-phosphate 3-phosphatidyltransferase, mitochondrial (PGS1, Q32NB8); Phosphatidylglycerophosphatase and protein-tyrosine phosphatase 1 (PTPMT1, Q8WUK0); Cardiolipin synthase (CRLS1, Q9UJA2); Glycerol-3-phosphate acyltransferase

Genes in the diagram:
GPAM

Metabolites:
(9Z,11Z)-Octadecadienoyl-CoA; Anteisotridecanoyl-CoA; CDP-DG(a-13:0/18:2(9Z,11Z)); CDP-DG(i-21:0/i-12:0); Coenzyme A; Cytidine monophosphate; Cytidine triphosphate; Dihydroxyacetone phosphate; Glycerol 3-phosphate; Hydrogen Ion; LysoPA(a-13:0/0:0); NAD; NADH; PA(a-13:0/18:2(9Z,11Z)); PG(16:0/16:0); PGP(a-13:0/18:2(9Z,11Z)); Phosphate; Pyrophosphate; Water

Reactions among these elements:
1. Dihydroxyacetone phosphate + NADH => Glycerol 3-phosphate + NAD; enzyme: Glycerol-3-phosphate dehydrogenase [NAD(+)], cytoplasmic (GPD1)
2. Anteisotridecanoyl-CoA + Glycerol 3-phosphate => Coenzyme A + LysoPA(a-13:0/0:0); enzyme: Glycerol-3-phosphate acyltransferase (GPAM)
3. LysoPA(a-13:0/0:0) + (9Z,11Z)-Octadecadienoyl-CoA => PA(a-13:0/18:2(9Z,11Z)) + Coenzyme A; enzyme: 1-Acyl-sn-glycerol-3-phosphate acyltransferase epsilon (AGPAT5)
4. Cytidine triphosphate + PA(a-13:0/18:2(9Z,11Z)) => Pyrophosphate + CDP-DG(a-13:0/18:2(9Z,11Z)); enzyme: Phosphatidate cytidylyltransferase 2 (CDS2)
5. CDP-DG(a-13:0/18:2(9Z,11Z)) + Glycerol 3-phosphate => PGP(a-13:0/18:2(9Z,11Z)) + Cytidine monophosphate; enzyme: CDP-diacylglycerol--glycerol-3-phosphate 3-phosphatidyltransferase, mitochondrial (PGS1)

References:
PMID 16678169, PMID 21173190, PMID 22409430, PMID 18238778